A KEGG organism pathway
Organism: Nostoc sp. UHCC 0926 (Prokaryotes > Bacteria > Cyanobacteriota > Nostoc)
The steps and any description are KEGG's general ones. This genome's genes are matched to them by orthology.
Only part of this genome's gene assignments is listed here.

[Reaction sequence 1 (genes listed for only part of it)]
Step 1: Pyruvate + Thiamin diphosphate => 2-(alpha-Hydroxyethyl)thiamine diphosphate. Pyruvate + Thiamin diphosphate <=> 2-(alpha-Hydroxyethyl)thiamine diphosphate + CO2 (R00014, EC 1.2.4.1). Catalysed by pyruvate dehydrogenase E1 component subunit alpha: pdhA (PQG02_22430).
Step 2: 2-(alpha-Hydroxyethyl)thiamine diphosphate + Enzyme N6-(lipoyl)lysine <=> [Dihydrolipoyllysine-residue acetyltransferase] S-acetyldihydrolipoyllysine + Thiamin diphosphate (R03270, EC 1.2.4.1). Catalysed by pyruvate dehydrogenase E1 component subunit alpha: pdhA.
Step 3: [Dihydrolipoyllysine-residue acetyltransferase] S-acetyldihydrolipoyllysine <=> Acetyl-CoA + Enzyme N6-(dihydrolipoyl)lysine. Reaction R02569.
  Alternative to steps 1-3: Pyruvate => Acetyl-CoA. Pyruvate + CoA + NAD+ <=> Acetyl-CoA + CO2 + NADH + H+ (R00209, EC 1.2.1.104). Catalysed by pyruvate dehydrogenase E1 component subunit alpha: pdhA; dihydrolipoyl dehydrogenase: lpdA (PQG02_08360). Alternatively: 2 Reduced ferredoxin + Acetyl-CoA + CO2 + 2 H+ <=> 2 Oxidized ferredoxin + Pyruvate + CoA (R01196, EC 1.2.7.1). Catalysed by pyruvate-ferredoxin/flavodoxin oxidoreductase: nifJ (PQG02_24285). Alternatively: Pyruvate + CoA + Oxidized flavodoxin <=> Acetyl-CoA + CO2 + Reduced flavodoxin (R10866, EC 1.2.8.1). Catalysed by pyruvate-ferredoxin/flavodoxin oxidoreductase: nifJ.
Step 4: Enzyme N6-(dihydrolipoyl)lysine <=> Enzyme N6-(lipoyl)lysine. Enzyme N6-(dihydrolipoyl)lysine + NAD+ <=> Enzyme N6-(lipoyl)lysine + NADH + H+ (R07618, EC 1.8.1.4). Catalysed by dihydrolipoyl dehydrogenase: lpdA.

[Reaction sequence 2 (genes listed for only part of it)]
Step 1: Oxaloacetate + Acetyl-CoA <=> Citrate. Reaction R00351.
Step 2: Citrate <=> Isocitrate. Citrate <=> cis-Aconitate + H2O (R01325, EC 4.2.1.3). Catalysed by aconitate hydratase 2 / 2-methylisocitrate dehydratase: acnB (PQG02_26600). Then: Isocitrate <=> cis-Aconitate + H2O (R01900, EC 4.2.1.3). Catalysed by aconitate hydratase 2 / 2-methylisocitrate dehydratase: acnB. Alternatively: Citrate <=> Isocitrate (R01324, EC 4.2.1.3). Catalysed by aconitate hydratase 2 / 2-methylisocitrate dehydratase: acnB.
Step 3: Isocitrate => 2-Oxoglutarate. Reaction R01899 then R00268 or R00267 or R00709.

[Further reactions]
  Succinyl-CoA <=> Succinate. ATP + Succinate + CoA <=> ADP + Orthophosphate + Succinyl-CoA (R00405, EC 6.2.1.5). Catalysed by succinyl-CoA synthetase alpha subunit: PQG02_12945.

Name of this pathway: Citrate cycle (TCA cycle) - Nostoc sp. UHCC 0926
KEGG pathway nosq00020
Class: Metabolism > Carbohydrate metabolism

[Modules complete in this genome]
  Citrate cycle, first carbon oxidation, oxaloacetate => 2-oxoglutarate (M00010)
  Pyruvate oxidation, pyruvate => acetyl-CoA (M00307)
